inosine-5'-phosphate biosynthesis III in Citrobacter youngae
Subsystem of Citrobacter_youngae_Metacyc (JunGeng/Microbiota-D3), a genome-scale metabolic model of Citrobacter youngae. It holds 5 reactions and 5 genes.

1. inosine monophosphate cyclohydrolase;IMP cyclohydrolase (IMPCYCLOHYDROLASE-RXN), EC 3.5.4.10
   IMP + H2O <-> 5-formamido-1-(5-phospho-D-ribosyl)-imidazole-4-carboxamide  (system)
   Genes: WP_124021406.1

2. 5-(carboxyamino)imidazole ribonucleotide synthase (RXN0-742), EC 6.3.4.18
   5-amino-1-(5-phospho-beta-D-ribosyl)imidazole + ATP + hydrogencarbonate -> ADP + N5-carboxyaminoimidazole ribonucleotide + 2 H+ + phosphate  (system)
   Genes: WP_124021340.1

3. N5-carboxyaminoimidazole ribonucleotide mutase (RXN0-743), EC 5.4.99.18
   N5-carboxyaminoimidazole ribonucleotide -> 5-amino-1-(5-phospho-D-ribosyl)imidazole-4-carboxylate  (system)
   Genes: purE [WP_005125240.1]
   Evidence: PMID 8117684

4. phosphoribosylaminoimidazole-succinocarboxamide synthase;phosphoribosylamidoimidazole-succinocarboxamide synthetase (SAICARSYN-RXN), EC 6.3.2.6
   ATP + L-aspartate + 5-amino-1-(5-phospho-D-ribosyl)imidazole-4-carboxylate -> ADP + 5'-phosphoribosyl-4-(N-succinocarboxamide)-5-aminoimidazole + H+ + phosphate  (system)
   Genes: purC [WP_003835086.1]

5. adenylosuccinate lyase;SAICAR lyase;5'-phosphoribosyl-4-(N-succinocarboxamide)-5-aminoimidazole lyase (AICARSYN-RXN), EC 4.3.2.2
   5'-phosphoribosyl-4-(N-succinocarboxamide)-5-aminoimidazole <-> 5-amino-1-(5-phospho-D-ribosyl)imidazole-4-carboxamide + fumarate  (system)
   Genes: purB [WP_005120992.1]

Genes: WP_124021406.1, purE, WP_124021340.1, purB, purC